Biosynthesis of secondary metabolites - Listeria monocytogenes WSLC1001 (serotype 1/2a) (part 1 of 2)
KEGG pathway lmow01110
Organism: Listeria monocytogenes WSLC1001 (serotype 1/2a) (Prokaryotes > Bacteria > Bacilli > Listeria)
Genes are placed on KEGG's reference pathway by orthology. The organism may not use every step.
Class: Pathway map

## Valine/isoleucine biosynthesis, pyruvate => valine / 2-oxobutanoate => isoleucine (module M00019, complete in this genome)
1. Pyruvate <=> (S)-2-Acetolactate. (S)-2-Acetolactate + CO2 <=> 2 Pyruvate (R00226, EC 2.2.1.6). Catalysed by acetolactate synthase I/II/III large subunit: AX10_04160, AX10_04270; acetolactate synthase I/III small subunit: AX10_04165.
2. (S)-2-Acetolactate <=> 3-Hydroxy-3-methyl-2-oxobutanoic acid (R05071, EC 1.1.1.86). Catalysed by ketol-acid reductoisomerase: AX10_04170.
3. 3-Hydroxy-3-methyl-2-oxobutanoic acid <=> (R)-2,3-Dihydroxy-3-methylbutanoate. (R)-2,3-Dihydroxy-3-methylbutanoate + NADP+ <=> 3-Hydroxy-3-methyl-2-oxobutanoic acid + NADPH + H+ (R04440, EC 1.1.1.86). Catalysed by ketol-acid reductoisomerase: AX10_04170.
* Alternative to steps 2-3: (S)-2-Acetolactate => (R)-2,3-Dihydroxy-3-methylbutanoate. (R)-2,3-Dihydroxy-3-methylbutanoate + NADP+ <=> (S)-2-Acetolactate + NADPH + H+ (R04439, EC 1.1.1.86). Catalysed by ketol-acid reductoisomerase: AX10_04170.
4. (R)-2,3-Dihydroxy-3-methylbutanoate <=> 3-Methyl-2-oxobutanoic acid. (R)-2,3-Dihydroxy-3-methylbutanoate <=> 3-Methyl-2-oxobutanoic acid + H2O (R04441, EC 4.2.1.9). Catalysed by dihydroxy-acid dehydratase: AX10_04155.
5. 3-Methyl-2-oxobutanoic acid <=> L-Valine. L-Valine + 2-Oxoglutarate <=> 3-Methyl-2-oxobutanoic acid + L-Glutamate (R01214, EC 2.6.1.42). Catalysed by branched-chain amino acid aminotransferase: AX10_13460.
6. New starting compound: 2-Oxobutanoate <=> (S)-2-Aceto-2-hydroxybutanoate. Pyruvate + 2-Oxobutanoate <=> (S)-2-Aceto-2-hydroxybutanoate + CO2 (R08648, EC 2.2.1.6). Catalysed by acetolactate synthase I/II/III large subunit: AX10_04160, AX10_04270; acetolactate synthase I/III small subunit: AX10_04165.
7. (S)-2-Aceto-2-hydroxybutanoate <=> (R)-3-Hydroxy-3-methyl-2-oxopentanoate (R05069, EC 1.1.1.86). Catalysed by ketol-acid reductoisomerase: AX10_04170.
8. (R)-3-Hydroxy-3-methyl-2-oxopentanoate <=> (R)-2,3-Dihydroxy-3-methylpentanoate. (R)-2,3-Dihydroxy-3-methylpentanoate + NADP+ <=> (R)-3-Hydroxy-3-methyl-2-oxopentanoate + NADPH + H+ (R05068, EC 1.1.1.86). Catalysed by ketol-acid reductoisomerase: AX10_04170.
9. (R)-2,3-Dihydroxy-3-methylpentanoate <=> (S)-3-Methyl-2-oxopentanoic acid. (R)-2,3-Dihydroxy-3-methylpentanoate <=> (S)-3-Methyl-2-oxopentanoic acid + H2O (R05070, EC 4.2.1.9). Catalysed by dihydroxy-acid dehydratase: AX10_04155.
10. (S)-3-Methyl-2-oxopentanoic acid <=> L-Isoleucine. L-Isoleucine + 2-Oxoglutarate <=> (S)-3-Methyl-2-oxopentanoic acid + L-Glutamate (R02199, EC 2.6.1.42). Catalysed by branched-chain amino acid aminotransferase: AX10_13460.

## Histidine biosynthesis, PRPP => histidine (module M00026, complete in this genome)
1. 5-Phospho-alpha-D-ribose 1-diphosphate <=> 1-(5-Phospho-D-ribosyl)-ATP. 1-(5-Phospho-D-ribosyl)-ATP + Diphosphate <=> ATP + 5-Phospho-alpha-D-ribose 1-diphosphate (R01071, EC 2.4.2.17). Catalysed by ATP phosphoribosyltransferase: AX10_11360; ATP phosphoribosyltransferase regulatory subunit: AX10_11365.
2. 1-(5-Phospho-D-ribosyl)-ATP <=> Phosphoribosyl-AMP. 1-(5-Phospho-D-ribosyl)-ATP + H2O <=> Phosphoribosyl-AMP + Diphosphate (R04035, EC 3.6.1.31). Catalysed by phosphoribosyl-ATP pyrophosphohydrolase: AX10_11325.
3. Phosphoribosyl-AMP <=> 5-(5-Phospho-D-ribosylaminoformimino)-1-(5-phosphoribosyl)-imidazole-4-carboxamide. Phosphoribosyl-AMP + H2O <=> 5-(5-Phospho-D-ribosylaminoformimino)-1-(5-phosphoribosyl)-imidazole-4-carboxamide (R04037, EC 3.5.4.19). Catalysed by phosphoribosyl-AMP cyclohydrolase: AX10_11330.
4. 5-(5-Phospho-D-ribosylaminoformimino)-1-(5-phosphoribosyl)-imidazole-4-carboxamide <=> N-(5'-Phospho-D-1'-ribulosylformimino)-5-amino-1-(5''-phospho-D-ribosyl)-4-imidazolecarboxamide (R04640, EC 5.3.1.16). Catalysed by phosphoribosylformimino-5-aminoimidazole carboxamide ribotide isomerase: AX10_11340.
5. N-(5'-Phospho-D-1'-ribulosylformimino)-5-amino-1-(5''-phospho-D-ribosyl)-4-imidazolecarboxamide <=> D-erythro-1-(Imidazol-4-yl)glycerol 3-phosphate. N-(5'-Phospho-D-1'-ribulosylformimino)-5-amino-1-(5''-phospho-D-ribosyl)-4-imidazolecarboxamide + L-Glutamine <=> D-erythro-1-(Imidazol-4-yl)glycerol 3-phosphate + 1-(5'-Phosphoribosyl)-5-amino-4-imidazolecarboxamide + L-Glutamate (R04558, EC 4.3.2.10). Catalysed by imidazole glycerol-phosphate synthase subunit HisF: AX10_11335; imidazole glycerol-phosphate synthase subunit HisH: hisH (AX10_11345).
6. D-erythro-1-(Imidazol-4-yl)glycerol 3-phosphate <=> 3-(Imidazol-4-yl)-2-oxopropyl phosphate. D-erythro-1-(Imidazol-4-yl)glycerol 3-phosphate <=> 3-(Imidazol-4-yl)-2-oxopropyl phosphate + H2O (R03457, EC 4.2.1.19). Catalysed by imidazoleglycerol-phosphate dehydratase: hisB (AX10_11350).
7. 3-(Imidazol-4-yl)-2-oxopropyl phosphate <=> L-Histidinol phosphate. L-Histidinol phosphate + 2-Oxoglutarate <=> 3-(Imidazol-4-yl)-2-oxopropyl phosphate + L-Glutamate (R03243, EC 2.6.1.9). Catalysed by histidinol-phosphate aminotransferase: AX10_03865.
8. L-Histidinol phosphate <=> L-Histidinol. L-Histidinol phosphate + H2O <=> L-Histidinol + Orthophosphate (R03013, EC 3.1.3.15). Catalysed by histidinol-phosphatase (PHP family): AX10_11370.
9. L-Histidinol <=> L-Histidinal. L-Histidinol + NAD+ <=> L-Histidinal + NADH + H+ (R03012, EC 1.1.1.23). Catalysed by histidinol dehydrogenase: AX10_11355.
10. L-Histidinal <=> L-Histidine. L-Histidinal + H2O + NAD+ <=> L-Histidine + NADH + H+ (R01163, EC 1.1.1.23). Catalysed by histidinol dehydrogenase: AX10_11355.

## Menaquinone biosynthesis, chorismate (+ polyprenyl-PP) => menaquinol (module M00116, complete in this genome)
1. Chorismate <=> Isochorismate (R01717, EC 5.4.4.2). Catalysed by menaquinone-specific isochorismate synthase: AX10_02475.
2. Isochorismate <=> 2-Succinyl-5-enolpyruvyl-6-hydroxy-3-cyclohexene-1-carboxylate. Isochorismate + 2-Oxoglutarate <=> 2-Succinyl-5-enolpyruvyl-6-hydroxy-3-cyclohexene-1-carboxylate + CO2 (R08165, EC 2.2.1.9). Catalysed by 2-succinyl-5-enolpyruvyl-6-hydroxy-3-cyclohexene-1-carboxylate synthase: AX10_02470.
3. 2-Succinyl-5-enolpyruvyl-6-hydroxy-3-cyclohexene-1-carboxylate <=> (1R,6R)-6-Hydroxy-2-succinylcyclohexa-2,4-diene-1-carboxylate. 2-Succinyl-5-enolpyruvyl-6-hydroxy-3-cyclohexene-1-carboxylate <=> (1R,6R)-6-Hydroxy-2-succinylcyclohexa-2,4-diene-1-carboxylate + Pyruvate (R08166, EC 4.2.99.20). Catalysed by 2-succinyl-6-hydroxy-2,4-cyclohexadiene-1-carboxylate synthase: AX10_02465.
4. (1R,6R)-6-Hydroxy-2-succinylcyclohexa-2,4-diene-1-carboxylate <=> 2-Succinylbenzoate. 2-Succinylbenzoate + H2O <=> (1R,6R)-6-Hydroxy-2-succinylcyclohexa-2,4-diene-1-carboxylate (R04031, EC 4.2.1.113). Catalysed by o-succinylbenzoate synthase: AX10_06670.
5. 2-Succinylbenzoate <=> 2-Succinylbenzoyl-CoA. ATP + 2-Succinylbenzoate + CoA <=> AMP + Diphosphate + 2-Succinylbenzoyl-CoA (R04030, EC 6.2.1.26). Catalysed by o-succinylbenzoate---CoA ligase: AX10_02455.
6. 2-Succinylbenzoyl-CoA <=> 1,4-Dihydroxy-2-naphthoyl-CoA. 2-Succinylbenzoyl-CoA <=> 1,4-Dihydroxy-2-naphthoyl-CoA + H2O (R07263, EC 4.1.3.36). Catalysed by naphthoate synthase: AX10_02460.
7. 1,4-Dihydroxy-2-naphthoyl-CoA <=> 1,4-Dihydroxy-2-naphthoate. 1,4-Dihydroxy-2-naphthoyl-CoA + H2O <=> 1,4-Dihydroxy-2-naphthoate + CoA (R07262, EC 3.1.2.28). Catalysed by 1,4-dihydroxy-2-naphthoyl-CoA hydrolase: AX10_05990.
8. 1,4-Dihydroxy-2-naphthoate + all-trans-Polyprenyl diphosphate <=> Demethylmenaquinol. all-trans-Polyprenyl diphosphate + 1,4-Dihydroxy-2-naphthoate <=> Demethylmenaquinol + Diphosphate + CO2 (R10757, EC 2.5.1.74). Catalysed by 1,4-dihydroxy-2-naphthoate polyprenyltransferase: AX10_02480.
9. Demethylmenaquinol <=> Menaquinol. Demethylmenaquinol + S-Adenosyl-L-methionine <=> Menaquinol + S-Adenosyl-L-homocysteine (R09736, EC 2.1.1.163). Catalysed by demethylmenaquinone methyltransferase / 2-methoxy-6-polyprenyl-1,4-benzoquinol methylase: AX10_03895.

## C5 isoprenoid biosynthesis, non-mevalonate pathway (module M00096, complete in this genome)
1. D-Glyceraldehyde 3-phosphate + Pyruvate <=> 1-Deoxy-D-xylulose 5-phosphate. Pyruvate + D-Glyceraldehyde 3-phosphate <=> 1-Deoxy-D-xylulose 5-phosphate + CO2 (R05636, EC 2.2.1.7). Catalysed by 1-deoxy-D-xylulose-5-phosphate synthase: AX10_00900.
2. 1-Deoxy-D-xylulose 5-phosphate <=> 2-C-Methyl-D-erythritol 4-phosphate. 2-C-Methyl-D-erythritol 4-phosphate + NADP+ <=> 1-Deoxy-D-xylulose 5-phosphate + NADPH + H+ (R05688, EC 1.1.1.267). Catalysed by 1-deoxy-D-xylulose-5-phosphate reductoisomerase: AX10_00660.
3. 2-C-Methyl-D-erythritol 4-phosphate <=> 4-(Cytidine 5'-diphospho)-2-C-methyl-D-erythritol. 2-C-Methyl-D-erythritol 4-phosphate + CTP <=> 4-(Cytidine 5'-diphospho)-2-C-methyl-D-erythritol + Diphosphate (R05633, EC 2.7.7.60). Catalysed by 2-C-methyl-D-erythritol 4-phosphate cytidylyltransferase: AX10_09705.
4. 4-(Cytidine 5'-diphospho)-2-C-methyl-D-erythritol <=> 2-Phospho-4-(cytidine 5'-diphospho)-2-C-methyl-D-erythritol. 4-(Cytidine 5'-diphospho)-2-C-methyl-D-erythritol + ATP <=> 2-Phospho-4-(cytidine 5'-diphospho)-2-C-methyl-D-erythritol + ADP (R05634, EC 2.7.1.148). Catalysed by 4-diphosphocytidyl-2-C-methyl-D-erythritol kinase: ipk (AX10_09405).
5. 2-Phospho-4-(cytidine 5'-diphospho)-2-C-methyl-D-erythritol <=> 2-C-Methyl-D-erythritol 2,4-cyclodiphosphate. 2-Phospho-4-(cytidine 5'-diphospho)-2-C-methyl-D-erythritol <=> 2-C-Methyl-D-erythritol 2,4-cyclodiphosphate + CMP (R05637, EC 4.6.1.12). Catalysed by 2-C-methyl-D-erythritol 2,4-cyclodiphosphate synthase: ispF (AX10_09710).
6. 2-C-Methyl-D-erythritol 2,4-cyclodiphosphate <=> 1-Hydroxy-2-methyl-2-butenyl 4-diphosphate. 2-C-Methyl-D-erythritol 2,4-cyclodiphosphate + 2 Reduced ferredoxin <=> 1-Hydroxy-2-methyl-2-butenyl 4-diphosphate + H2O + 2 Oxidized ferredoxin (R08689, EC 1.17.7.1). Catalysed by (E)-4-hydroxy-3-methylbut-2-enyl-diphosphate synthase: AX10_01285. Alternatively: 1-Hydroxy-2-methyl-2-butenyl 4-diphosphate + H2O + Oxidized flavodoxin <=> 2-C-Methyl-D-erythritol 2,4-cyclodiphosphate + Reduced flavodoxin (R10859, EC 1.17.7.3). Catalysed by (E)-4-hydroxy-3-methylbut-2-enyl-diphosphate synthase: AX10_01285.
7. 1-Hydroxy-2-methyl-2-butenyl 4-diphosphate <=> Isopentenyl diphosphate. 1-Hydroxy-2-methyl-2-butenyl 4-diphosphate + 2 Reduced ferredoxin + 2 H+ <=> Isopentenyl diphosphate + 2 Oxidized ferredoxin + H2O (R05884, EC 1.17.7.4). Catalysed by 4-hydroxy-3-methylbut-2-en-1-yl diphosphate reductase: AX10_01335.
8. Isopentenyl diphosphate <=> Dimethylallyl diphosphate (R01123, EC 5.3.3.2). Catalysed by isopentenyl-diphosphate Delta-isomerase: AX10_00995.

## Shikimate pathway, phosphoenolpyruvate + erythrose-4P => chorismate (module M00022, complete in this genome)
1. Phosphoenolpyruvate + D-Erythrose 4-phosphate <=> 2-Dehydro-3-deoxy-D-arabino-heptonate 7-phosphate. Phosphoenolpyruvate + D-Erythrose 4-phosphate + H2O <=> 2-Dehydro-3-deoxy-D-arabino-heptonate 7-phosphate + Orthophosphate (R01826, EC 2.5.1.54). Catalysed by 3-deoxy-7-phosphoheptulonate synthase / chorismate mutase: AX10_02090.
2. 2-Dehydro-3-deoxy-D-arabino-heptonate 7-phosphate <=> 3-Dehydroquinate. 2-Dehydro-3-deoxy-D-arabino-heptonate 7-phosphate <=> 3-Dehydroquinate + Orthophosphate (R03083, EC 4.2.3.4). Catalysed by 3-dehydroquinate synthase: AX10_03875.
3. 3-Dehydroquinate <=> 3-Dehydroshikimate. 3-Dehydroquinate <=> 3-Dehydroshikimate + H2O (R03084, EC 4.2.1.10). Catalysed by 3-dehydroquinate dehydratase I: AX10_10975.
4. 3-Dehydroshikimate <=> Shikimate. Shikimate + NADP+ <=> 3-Dehydroshikimate + NADPH + H+ (R02413, EC 1.1.1.25). Catalysed by shikimate dehydrogenase: AX10_01530.
5. Shikimate <=> Shikimate 3-phosphate. ATP + Shikimate <=> ADP + Shikimate 3-phosphate (R02412, EC 2.7.1.71). Catalysed by shikimate kinase: AX10_02955.
6. Shikimate 3-phosphate <=> 5-O-(1-Carboxyvinyl)-3-phosphoshikimate. Phosphoenolpyruvate + Shikimate 3-phosphate <=> Orthophosphate + 5-O-(1-Carboxyvinyl)-3-phosphoshikimate (R03460, EC 2.5.1.19). Catalysed by 3-phosphoshikimate 1-carboxyvinyltransferase: AX10_03855.
7. 5-O-(1-Carboxyvinyl)-3-phosphoshikimate <=> Chorismate. 5-O-(1-Carboxyvinyl)-3-phosphoshikimate <=> Chorismate + Orthophosphate (R01714, EC 4.2.3.5). Catalysed by chorismate synthase: AX10_03880.

## Tryptophan biosynthesis, chorismate => tryptophan (module M00023, complete in this genome)
1. Chorismate <=> Anthranilate. Chorismate + Ammonia <=> Anthranilate + Pyruvate + H2O (R00985, EC 4.1.3.27). Catalysed by anthranilate synthase component I: AX10_02255; anthranilate synthase component II: AX10_02250, AX10_07920. Alternatively: Chorismate + L-Glutamine <=> Anthranilate + Pyruvate + L-Glutamate (R00986, EC 4.1.3.27). Catalysed by anthranilate synthase component I: AX10_02255; anthranilate synthase component II: AX10_02250, AX10_07920.
2. Anthranilate <=> N-(5-Phospho-D-ribosyl)anthranilate. N-(5-Phospho-D-ribosyl)anthranilate + Diphosphate <=> Anthranilate + 5-Phospho-alpha-D-ribose 1-diphosphate (R01073, EC 2.4.2.18). Catalysed by anthranilate phosphoribosyltransferase: AX10_02245.
3. N-(5-Phospho-D-ribosyl)anthranilate <=> 1-(2-Carboxyphenylamino)-1-deoxy-D-ribulose 5-phosphate (R03509, EC 5.3.1.24). Catalysed by phosphoribosylanthranilate isomerase: AX10_02235.
4. 1-(2-Carboxyphenylamino)-1-deoxy-D-ribulose 5-phosphate <=> Indoleglycerol phosphate. 1-(2-Carboxyphenylamino)-1-deoxy-D-ribulose 5-phosphate <=> Indoleglycerol phosphate + CO2 + H2O (R03508, EC 4.1.1.48). Catalysed by indole-3-glycerol phosphate synthase: AX10_02240.
5. Indoleglycerol phosphate <=> L-Tryptophan. L-Serine + Indoleglycerol phosphate <=> L-Tryptophan + D-Glyceraldehyde 3-phosphate + H2O (R02722, EC 4.2.1.20). Catalysed by tryptophan synthase alpha chain: AX10_02225; tryptophan synthase beta chain: AX10_02230.

## Threonine biosynthesis, aspartate => homoserine => threonine (module M00018, complete in this genome)
1. L-Aspartate <=> 4-Phospho-L-aspartate. ATP + L-Aspartate <=> ADP + 4-Phospho-L-aspartate (R00480, EC 2.7.2.4). Catalysed by aspartate kinase: AX10_01260, AX10_05935, AX10_14680.
2. 4-Phospho-L-aspartate <=> L-Aspartate 4-semialdehyde. L-Aspartate 4-semialdehyde + Orthophosphate + NADP+ <=> 4-Phospho-L-aspartate + NADPH + H+ (R02291, EC 1.2.1.11). Catalysed by aspartate-semialdehyde dehydrogenase: AX10_01265.
3. L-Aspartate 4-semialdehyde <=> L-Homoserine. L-Homoserine + NAD+ <=> L-Aspartate 4-semialdehyde + NADH + H+ (R01773, EC 1.1.1.3). Catalysed by homoserine dehydrogenase: AX10_06805. Alternatively: L-Homoserine + NADP+ <=> L-Aspartate 4-semialdehyde + NADPH + H+ (R01775, EC 1.1.1.3). Catalysed by homoserine dehydrogenase: AX10_06805.
4. L-Homoserine <=> O-Phospho-L-homoserine. ATP + L-Homoserine <=> ADP + O-Phospho-L-homoserine (R01771, EC 2.7.1.39). Catalysed by homoserine kinase: AX10_06795.
5. O-Phospho-L-homoserine <=> L-Threonine. O-Phospho-L-homoserine + H2O <=> L-Threonine + Orthophosphate (R01466, EC 4.2.3.1). Catalysed by threonine synthase: AX10_06800.

## Pantothenate biosynthesis, valine/L-aspartate => pantothenate (module M00119, complete in this genome)
1. L-Valine <=> 3-Methyl-2-oxobutanoic acid. Reaction R01214 (AX10_13460), as in step 5 of module M00019.
2. 3-Methyl-2-oxobutanoic acid <=> 2-Dehydropantoate. 5,10-Methylenetetrahydrofolate + 3-Methyl-2-oxobutanoic acid + H2O <=> Tetrahydrofolate + 2-Dehydropantoate (R01226, EC 2.1.2.11). Catalysed by 3-methyl-2-oxobutanoate hydroxymethyltransferase: panB (AX10_03750).
3. 2-Dehydropantoate <=> (R)-Pantoate. (R)-Pantoate + NADP+ <=> 2-Dehydropantoate + NADPH + H+ (R02472, EC 1.1.1.169). Catalysed by 2-dehydropantoate 2-reductase: AX10_04470.
4. New starting compound: L-Aspartate <=> beta-Alanine. L-Aspartate <=> beta-Alanine + CO2 (R00489, EC 4.1.1.11, 4.1.1.15). Catalysed by aspartate 1-decarboxylase: AX10_03740; glutamate decarboxylase: AX10_05790, AX10_06235, AX10_10790.
5. (R)-Pantoate + beta-Alanine <=> Pantothenate. ATP + (R)-Pantoate + beta-Alanine <=> AMP + Diphosphate + Pantothenate (R02473, EC 6.3.2.1). Catalysed by pantoate--beta-alanine ligase: AX10_03745.

## Leucine biosynthesis, 2-oxoisovalerate => 2-oxoisocaproate (module M00432, complete in this genome)
1. 3-Methyl-2-oxobutanoic acid + Acetyl-CoA <=> alpha-Isopropylmalate. alpha-Isopropylmalate + CoA <=> Acetyl-CoA + 3-Methyl-2-oxobutanoic acid + H2O (R01213, EC 2.3.3.13). Catalysed by 2-isopropylmalate synthase: AX10_04175.
2. alpha-Isopropylmalate <=> (2R,3S)-3-Isopropylmalate. alpha-Isopropylmalate <=> 2-Isopropylmaleate + H2O (R03968, EC 4.2.1.33). Catalysed by 3-isopropylmalate/(R)-2-methylmalate dehydratase large subunit: AX10_04185; 3-isopropylmalate/(R)-2-methylmalate dehydratase small subunit: leuD (AX10_04190). Then: (2R,3S)-3-Isopropylmalate <=> 2-Isopropylmaleate + H2O (R04001, EC 4.2.1.33). Catalysed by 3-isopropylmalate/(R)-2-methylmalate dehydratase large subunit: AX10_04185; 3-isopropylmalate/(R)-2-methylmalate dehydratase small subunit: leuD.
3. (2R,3S)-3-Isopropylmalate => 4-Methyl-2-oxopentanoate. (2R,3S)-3-Isopropylmalate + NAD+ <=> (2S)-2-Isopropyl-3-oxosuccinate + NADH + H+ (R04426, EC 1.1.1.85). Catalysed by 3-isopropylmalate dehydrogenase: AX10_04180. Then: 4-Methyl-2-oxopentanoate + CO2 <=> (2S)-2-Isopropyl-3-oxosuccinate (R01652). Non-enzymatic.

## dTDP-L-Rha biosynthesis, Glc-1P => dTDP-L-Rha (module M00793, complete in this genome)
1. D-Glucose 1-phosphate <=> dTDP-glucose. dTTP + D-Glucose 1-phosphate <=> Diphosphate + dTDP-glucose (R02328, EC 2.7.7.24). Catalysed by glucose-1-phosphate thymidylyltransferase: AX10_13985.
2. dTDP-glucose <=> dTDP-4-oxo-6-deoxy-D-glucose. dTDP-glucose <=> dTDP-4-oxo-6-deoxy-D-glucose + H2O (R06513, EC 4.2.1.46). Catalysed by dTDP-glucose 4,6-dehydratase: AX10_13995.
3. dTDP-4-oxo-6-deoxy-D-glucose <=> dTDP-4-dehydro-beta-L-rhamnose (R06514, EC 5.1.3.13). Catalysed by dTDP-4-dehydrorhamnose 3,5-epimerase: AX10_13990.
4. dTDP-4-dehydro-beta-L-rhamnose <=> dTDP-L-rhamnose. dTDP-L-rhamnose + NADP+ <=> dTDP-4-dehydro-beta-L-rhamnose + NADPH + H+ (R02777, EC 1.1.1.133). Catalysed by dTDP-4-dehydrorhamnose reductase: AX10_14000.

## C10-C20 isoprenoid biosynthesis, bacteria (module M00364, complete in this genome)
1. Dimethylallyl diphosphate + Isopentenyl diphosphate <=> Geranyl diphosphate. Dimethylallyl diphosphate + Isopentenyl diphosphate <=> Diphosphate + Geranyl diphosphate (R01658, EC 2.5.1.1). Catalysed by geranylgeranyl diphosphate synthase, type II: AX10_00890.
2. Geranyl diphosphate + Isopentenyl diphosphate <=> trans,trans-Farnesyl diphosphate. Geranyl diphosphate + Isopentenyl diphosphate <=> Diphosphate + trans,trans-Farnesyl diphosphate (R02003, EC 2.5.1.10). Catalysed by geranylgeranyl diphosphate synthase, type II: AX10_00890.
3. trans,trans-Farnesyl diphosphate + Isopentenyl diphosphate <=> Geranylgeranyl diphosphate. trans,trans-Farnesyl diphosphate + Isopentenyl diphosphate <=> Diphosphate + Geranylgeranyl diphosphate (R02061, EC 2.5.1.29). Catalysed by geranylgeranyl diphosphate synthase, type II: AX10_00890.

## Cysteine biosynthesis, serine => cysteine (module M00021, complete in this genome)
1. L-Serine <=> O-Acetyl-L-serine. L-Serine + Acetyl-CoA <=> O-Acetyl-L-serine + CoA (R00586, EC 2.3.1.30). Catalysed by serine O-acetyltransferase: AX10_09720.
2. O-Acetyl-L-serine + Hydrogen sulfide <=> L-Cysteine. O-Acetyl-L-serine + Hydrogen sulfide <=> L-Cysteine + Acetate (R00897, EC 2.5.1.47). Catalysed by cysteine synthase: AX10_09570.

## Heme biosynthesis, plants and bacteria, glutamate => heme (module M00121, partly present)
1. L-Glutamate <=> L-Glutamyl-tRNA(Glu). Reaction R05578. No gene is listed for this step.
2. L-Glutamyl-tRNA(Glu) <=> (S)-4-Amino-5-oxopentanoate. L-Glutamyl-tRNA(Glu) + NADPH + H+ <=> (S)-4-Amino-5-oxopentanoate + tRNA(Glu) + NADP+ (R04109, EC 1.2.1.70). Catalysed by glutamyl-tRNA reductase: AX10_01870.
3. (S)-4-Amino-5-oxopentanoate <=> 5-Aminolevulinate. 5-Aminolevulinate <=> (S)-4-Amino-5-oxopentanoate (R02272, EC 5.4.3.8). Catalysed by glutamate-1-semialdehyde 2,1-aminomutase: AX10_01850, AX10_02640.
4. 5-Aminolevulinate <=> Porphobilinogen. 2 5-Aminolevulinate <=> Porphobilinogen + 2 H2O (R00036, EC 4.2.1.24). Catalysed by porphobilinogen synthase: AX10_01855.
5. Porphobilinogen <=> Hydroxymethylbilane. 4 Porphobilinogen + H2O <=> Hydroxymethylbilane + 4 Ammonia (R00084, EC 2.5.1.61). Catalysed by hydroxymethylbilane synthase: AX10_01865.
6. Hydroxymethylbilane <=> Uroporphyrinogen III. Hydroxymethylbilane <=> Uroporphyrinogen III + H2O (R03165, EC 4.2.1.75). Catalysed by uroporphyrinogen-III synthase: AX10_01860; uroporphyrinogen III methyltransferase / synthase: AX10_14510.
7. Uroporphyrinogen III <=> Coproporphyrinogen III. Uroporphyrinogen III <=> Coproporphyrinogen III + 4 CO2 (R03197, EC 4.1.1.37). Catalysed by uroporphyrinogen decarboxylase: hemE (AX10_05355).
8. Coproporphyrinogen III <=> Protoporphyrinogen IX. Coproporphyrinogen III + 2 S-Adenosyl-L-methionine <=> Protoporphyrinogen IX + 2 CO2 + 2 L-Methionine + 2 5'-Deoxyadenosine (R06895, EC 1.3.98.3). Catalysed by oxygen-independent coproporphyrinogen III oxidase: AX10_01460.
9. Protoporphyrinogen IX <=> Protoporphyrin. Protoporphyrinogen IX + 3 Oxygen <=> Protoporphyrin + 3 Hydrogen peroxide (R03222, EC 1.3.3.4). Catalysed by protoporphyrinogen/coproporphyrinogen III oxidase: AX10_12955.
10. Protoporphyrin <=> Heme. Protoporphyrin + Fe2+ <=> Heme + 2 H+ (R00310, EC 4.98.1.1). Catalysed by protoporphyrin/coproporphyrin ferrochelatase: AX10_05350.

## Lysine biosynthesis, DAP aminotransferase pathway, aspartate => lysine (module M00527, partly present)
1. L-Aspartate <=> 4-Phospho-L-aspartate. Reaction R00480 (AX10_01260, AX10_05935, AX10_14680), as in step 1 of module M00018.
2. 4-Phospho-L-aspartate <=> L-Aspartate 4-semialdehyde. Reaction R02291 (AX10_01265), as in step 2 of module M00018.
3. L-Aspartate 4-semialdehyde <=> (2S,4S)-4-Hydroxy-2,3,4,5-tetrahydrodipicolinate. L-Aspartate 4-semialdehyde + Pyruvate <=> (2S,4S)-4-Hydroxy-2,3,4,5-tetrahydrodipicolinate + H2O (R10147, EC 4.3.3.7). Catalysed by 4-hydroxy-tetrahydrodipicolinate synthase: AX10_01255.
4. (2S,4S)-4-Hydroxy-2,3,4,5-tetrahydrodipicolinate <=> 2,3,4,5-Tetrahydrodipicolinate. 2,3,4,5-Tetrahydrodipicolinate + NAD+ + H2O <=> (2S,4S)-4-Hydroxy-2,3,4,5-tetrahydrodipicolinate + NADH + H+ (R04198, EC 1.17.1.8). Catalysed by 4-hydroxy-tetrahydrodipicolinate reductase: AX10_03775. Alternatively: 2,3,4,5-Tetrahydrodipicolinate + NADP+ + H2O <=> (2S,4S)-4-Hydroxy-2,3,4,5-tetrahydrodipicolinate + NADPH + H+ (R04199, EC 1.17.1.8). Catalysed by 4-hydroxy-tetrahydrodipicolinate reductase: AX10_03775.
5. 2,3,4,5-Tetrahydrodipicolinate <=> LL-2,6-Diaminoheptanedioate. Reaction R07613. No gene is listed for this step.
6. LL-2,6-Diaminoheptanedioate <=> meso-2,6-Diaminoheptanedioate (R02735, EC 5.1.1.7). Catalysed by diaminopimelate epimerase: AX10_04330.
7. meso-2,6-Diaminoheptanedioate <=> L-Lysine. meso-2,6-Diaminoheptanedioate <=> L-Lysine + CO2 (R00451, EC 4.1.1.20). Catalysed by diaminopimelate decarboxylase: AX10_03995.

## Siroheme biosynthesis, glutamyl-tRNA => siroheme (module M00846, partly present)
1. L-Glutamyl-tRNA(Glu) <=> (S)-4-Amino-5-oxopentanoate. Reaction R04109 (AX10_01870), as in step 2 of module M00121.
2. (S)-4-Amino-5-oxopentanoate <=> 5-Aminolevulinate. Reaction R02272 (AX10_01850, AX10_02640), as in step 3 of module M00121.
3. 5-Aminolevulinate <=> Porphobilinogen. Reaction R00036 (AX10_01855), as in step 4 of module M00121.
4. Porphobilinogen <=> Hydroxymethylbilane. Reaction R00084 (AX10_01865), as in step 5 of module M00121.
5. Hydroxymethylbilane <=> Uroporphyrinogen III. Reaction R03165 (AX10_01860, AX10_14510), as in step 6 of module M00121.
6. Uroporphyrinogen III <=> Precorrin 2. 2 S-Adenosyl-L-methionine + Uroporphyrinogen III <=> 2 S-Adenosyl-L-homocysteine + Precorrin 2 (R03194, EC 2.1.1.107). Catalysed by uroporphyrinogen III methyltransferase / synthase: AX10_14510.
7. Precorrin 2 <=> Sirohydrochlorin. Precorrin 2 + NAD+ <=> Sirohydrochlorin + NADH + H+ (R03947, EC 1.3.1.76). Catalysed by precorrin-2 dehydrogenase: AX10_14210.
8. Sirohydrochlorin <=> Siroheme. Reaction R02864. No gene is listed for this step.

## C5 isoprenoid biosynthesis, mevalonate pathway (module M00095, partly present)
1. Acetyl-CoA <=> Acetoacetyl-CoA. 2 Acetyl-CoA <=> CoA + Acetoacetyl-CoA (R00238, EC 2.3.1.9). Catalysed by acetyl-CoA C-acetyltransferase: AX10_01150.
2. Acetoacetyl-CoA + Acetyl-CoA <=> (S)-3-Hydroxy-3-methylglutaryl-CoA. (S)-3-Hydroxy-3-methylglutaryl-CoA + CoA <=> Acetyl-CoA + H2O + Acetoacetyl-CoA (R01978, EC 2.3.3.10). Catalysed by hydroxymethylglutaryl-CoA synthase: AX10_01155.
3. (S)-3-Hydroxy-3-methylglutaryl-CoA <=> (R)-Mevalonate. Reaction R02082. No gene is listed for this step.
4. (R)-Mevalonate <=> (R)-5-Phosphomevalonate. ATP + (R)-Mevalonate <=> ADP + (R)-5-Phosphomevalonate (R02245, EC 2.7.1.36). Catalysed by mevalonate kinase: AX10_08525.
5. (R)-5-Phosphomevalonate <=> (R)-5-Diphosphomevalonate. ATP + (R)-5-Phosphomevalonate <=> ADP + (R)-5-Diphosphomevalonate (R03245, EC 2.7.4.2). Catalysed by phosphomevalonate kinase: AX10_08535.
6. (R)-5-Diphosphomevalonate <=> Isopentenyl diphosphate. ATP + (R)-5-Diphosphomevalonate <=> ADP + Orthophosphate + Isopentenyl diphosphate + CO2 (R01121, EC 4.1.1.33). Catalysed by diphosphomevalonate decarboxylase: AX10_08530.
7. Isopentenyl diphosphate <=> Dimethylallyl diphosphate. Reaction R01123 (AX10_00995), as in step 8 of module M00096.

## Ornithine-ammonia cycle (module M00978, partly present)
1. Ammonia <=> L-Glutamine. ATP + L-Glutamate + Ammonia <=> ADP + Orthophosphate + L-Glutamine (R00253, EC 6.3.1.2). Catalysed by glutamine synthetase: AX10_00570.
2. L-Glutamine <=> Carbamoyl phosphate. 2 ATP + L-Glutamine + HCO3- + H2O <=> 2 ADP + Orthophosphate + L-Glutamate + Carbamoyl phosphate (R00575, EC 6.3.5.5). Catalysed by carbamoyl-phosphate synthase large subunit: AX10_03410; carbamoyl-phosphate synthase small subunit: AX10_03415.
3. Carbamoyl phosphate <=> L-Citrulline. Carbamoyl phosphate + L-Ornithine <=> Orthophosphate + L-Citrulline (R01398, EC 2.1.3.3). Catalysed by ornithine carbamoyltransferase: AX10_02020.
4. L-Citrulline <=> N-(L-Arginino)succinate. ATP + L-Citrulline + L-Aspartate <=> AMP + Diphosphate + N-(L-Arginino)succinate (R01954, EC 6.3.4.5). Catalysed by argininosuccinate synthase: AX10_04695.
5. N-(L-Arginino)succinate <=> L-Arginine. N-(L-Arginino)succinate <=> Fumarate + L-Arginine (R01086, EC 4.3.2.1). Catalysed by argininosuccinate lyase: AX10_04700.
6. L-Arginine <=> CO2 + Ammonia. Reaction R13308. No gene is listed for this step.

## Phenylalanine biosynthesis, chorismate => phenylpyruvate => phenylalanine (module M00024, partly present)
1. Chorismate <=> Prephenate (R01715, EC 5.4.99.5). Catalysed by chorismate mutase: AX10_03870; 3-deoxy-7-phosphoheptulonate synthase / chorismate mutase: AX10_02090.
2. Prephenate <=> Phenylpyruvate. Prephenate <=> Phenylpyruvate + H2O + CO2 (R01373, EC 4.2.1.51). Catalysed by prephenate dehydratase: AX10_01760.
3. Phenylpyruvate <=> L-Phenylalanine. L-Phenylalanine + 2-Oxoglutarate <=> Phenylpyruvate + L-Glutamate (R00694, EC 2.6.1.1, 2.6.1.9). Catalysed by aspartate aminotransferase: AX10_03725; histidinol-phosphate aminotransferase: AX10_03865.

## Further reactions
* 15-cis-Phytoene <=> all-trans-Phytofluene. 15-cis-Phytoene + Acceptor <=> all-trans-Phytofluene + Reduced acceptor (R09692, EC 1.3.99.28, 1.3.99.29, 1.3.99.31). Catalysed by phytoene desaturase: AX10_13570.
* all-trans-Phytofluene <=> all-trans-zeta-Carotene. all-trans-Phytofluene + Acceptor <=> all-trans-zeta-Carotene + Reduced acceptor (R04787, EC 1.3.99.28, 1.3.99.29, 1.3.99.31). Catalysed by phytoene desaturase: AX10_13570.
* all-trans-zeta-Carotene <=> all-trans-Neurosporene. all-trans-zeta-Carotene + Reduced acceptor + Oxygen <=> all-trans-Neurosporene + 2 H2O + Acceptor (R04798, EC 1.3.99.26, 1.3.99.28, 1.3.99.31). Catalysed by phytoene desaturase: AX10_13570.
* all-trans-Neurosporene <=> Lycopene. all-trans-Neurosporene + Reduced acceptor + Oxygen <=> Lycopene + Acceptor + 2 H2O (R04800, EC 1.3.99.26, 1.3.99.31). Catalysed by phytoene desaturase: AX10_13570.
* (S)-3-Hydroxy-3-methylglutaryl-CoA <=> (R)-Mevalonate. (R)-Mevalonate + CoA + 2 NAD+ <=> (S)-3-Hydroxy-3-methylglutaryl-CoA + 2 NADH + 2 H+ (R02081, EC 1.1.1.88). Catalysed by hydroxymethylglutaryl-CoA reductase: AX10_12665.
* Hydrogen peroxide <=> Oxygen. 2 Hydrogen peroxide <=> Oxygen + 2 H2O (R00009, EC 1.11.1.6). Catalysed by catalase: AX10_08110.
* Glycine <=> L-Serine. 5,10-Methylenetetrahydrofolate + Glycine + H2O <=> Tetrahydrofolate + L-Serine (R00945, EC 2.1.2.1). Catalysed by glycine hydroxymethyltransferase: glyA (AX10_06765).
* Glycine <=> Ammonia. Glycine + Tetrahydrofolate + NAD+ <=> 5,10-Methylenetetrahydrofolate + Ammonia + CO2 + NADH + H+ (R01221, EC 1.4.1.27). Catalysed by glycine cleavage system P protein (glycine dehydrogenase) subunit 1: AX10_00820; glycine cleavage system P protein (glycine dehydrogenase) subunit 2: AX10_00825; dihydrolipoyl dehydrogenase: AX10_00930, AX10_13850; glycine cleavage system T protein (aminomethyltransferase): AX10_00815; glycine cleavage system H protein: AX10_06190.
* 5-Amino-6-(5'-phospho-D-ribitylamino)uracil <=> 5-Amino-6-(1-D-ribitylamino)uracil. 5-Amino-6-(5'-phospho-D-ribitylamino)uracil + H2O <=> 5-Amino-6-(1-D-ribitylamino)uracil + Orthophosphate (R07280, EC 3.1.3.104). Catalysed by 5-amino-6-(5-phospho-D-ribitylamino)uracil phosphatase: AX10_05605.
* Riboflavin <=> FMN. ATP + Riboflavin <=> ADP + FMN (R00549, EC 2.7.1.26). Catalysed by riboflavin kinase / FMN adenylyltransferase: AX10_00720.
* FMN <=> FAD. ATP + FMN <=> Diphosphate + FAD (R00161, EC 2.7.7.2). Catalysed by riboflavin kinase / FMN adenylyltransferase: AX10_00720.
* 2-Methoxy-6-all-trans-polyprenyl-1,4-benzoquinol <=> 5-Methoxy-2-methyl-3-(all-trans-polyprenyl)benzene-1,4-diol. S-Adenosyl-L-methionine + 2-Methoxy-6-all-trans-polyprenyl-1,4-benzoquinol <=> S-Adenosyl-L-homocysteine + 5-Methoxy-2-methyl-3-(all-trans-polyprenyl)benzene-1,4-diol (R09737, EC 2.1.1.201). Catalysed by demethylmenaquinone methyltransferase / 2-methoxy-6-polyprenyl-1,4-benzoquinol methylase: AX10_03895.
* D-Fructose 6-phosphate <=> D-Mannose 6-phosphate. D-Mannose 6-phosphate <=> D-Fructose 6-phosphate (R00772, EC 5.3.1.8). Catalysed by mannose-6-phosphate isomerase: AX10_04810.
* D-Mannose 6-phosphate <=> D-Mannose 1-phosphate (R01818, EC 5.4.2.8). Catalysed by phosphomannomutase: AX10_12855.
* Anthraniloyl-CoA <=> 2-Methylquinolin-4-ol. Anthraniloyl-CoA + 2 Malonyl-CoA <=> 2-Methylquinolin-4-ol + 3 CO2 + 3 CoA (R12049, EC 2.3.1.-). Catalysed by acyl carrier protein: AX10_03265.
* Indoleglycerol phosphate <=> Indole. Indoleglycerol phosphate <=> Indole + D-Glyceraldehyde 3-phosphate (R02340, EC 4.2.1.20). Catalysed by tryptophan synthase alpha chain: AX10_02225; tryptophan synthase beta chain: AX10_02230.
* L-Methionine <=> S-Adenosyl-L-methionine. Orthophosphate + Diphosphate + S-Adenosyl-L-methionine <=> ATP + L-Methionine + H2O (R00177, EC 2.5.1.6). Catalysed by S-adenosylmethionine synthetase: AX10_02415.
* Acetyl-CoA + Oxaloacetate <=> Citrate. Citrate + CoA <=> Acetyl-CoA + H2O + Oxaloacetate (R00351, EC 2.3.3.5). Catalysed by 2-methylcitrate synthase: AX10_01920.
* Citrate <=> cis-Aconitate. Citrate <=> cis-Aconitate + H2O (R01325, EC 4.2.1.3). Catalysed by aconitate hydratase A / 2-methylisocitrate dehydratase: AX10_02295.
* cis-Aconitate <=> Isocitrate. Isocitrate <=> cis-Aconitate + H2O (R01900, EC 4.2.1.3). Catalysed by aconitate hydratase A / 2-methylisocitrate dehydratase: AX10_02295.
* Fe-coproporphyrin III <=> Heme. Fe-coproporphyrin III + 2 Hydrogen peroxide <=> Heme + 2 CO2 + 4 H2O (R11522, EC 1.3.98.5). Catalysed by hydrogen peroxide-dependent heme synthase: AX10_04825.
* L-Arogenate <=> L-Phenylalanine. L-Arogenate <=> L-Phenylalanine + H2O + CO2 (R00691, EC 4.2.1.51). Catalysed by prephenate dehydratase: AX10_01760.
* L-Glutamate + L-Cysteine => gamma-L-Glutamyl-L-cysteine. ATP + L-Glutamate + L-Cysteine <=> ADP + Orthophosphate + gamma-L-Glutamyl-L-cysteine (R00894, EC 6.3.2.2). Catalysed by glutamate---cysteine ligase: AX10_08035.
* trans,trans-Farnesyl diphosphate <=> di-trans,poly-cis-Undecaprenyl diphosphate. trans,trans-Farnesyl diphosphate + 8 Isopentenyl diphosphate <=> di-trans,poly-cis-Undecaprenyl diphosphate + 8 Diphosphate (R06447, EC 2.5.1.31). Catalysed by undecaprenyl diphosphate synthase: AX10_00650.
* trans,trans-Farnesyl diphosphate <=> all-trans-Heptaprenyl diphosphate. trans,trans-Farnesyl diphosphate + 4 Isopentenyl diphosphate <=> all-trans-Heptaprenyl diphosphate + 4 Diphosphate (R09247, EC 2.5.1.30). Catalysed by heptaprenyl diphosphate synthase component 1: AX10_03900; heptaprenyl diphosphate synthase component 2: AX10_03890.
* Acyl-carrier protein + Malonyl-CoA <=> Malonyl-[acyl-carrier protein]. Malonyl-CoA + Acyl-carrier protein <=> CoA + Malonyl-[acyl-carrier protein] (R01626, EC 2.3.1.39). Catalysed by [acyl-carrier-protein] S-malonyltransferase: AX10_03275.
